Pathway: Biosynthesis of cofactors - Cytobacillus oceanisediminis (part 1 of 2)
KEGG pathway bon01240
Organism: Cytobacillus oceanisediminis (Prokaryotes > Bacteria > Bacilli > Cytobacillus)
Projected from a reference pathway through KEGG orthologs, so not all of it need apply to this organism.
Class: Pathway map

Riboflavin biosynthesis, plants and bacteria, GTP => riboflavin/FMN/FAD (module M00125, complete in this genome)
Step 1: GTP => 2,5-Diamino-6-(5-phospho-D-ribosylamino)pyrimidin-4(3H)-one. GTP + 4 H2O <=> Formate + 2,5-Diamino-6-(5-phospho-D-ribosylamino)pyrimidin-4(3H)-one + 2 Orthophosphate (R00425, EC 3.5.4.25). Catalysed by 3,4-dihydroxy 2-butanone 4-phosphate synthase / GTP cyclohydrolase II: A361_18440.
Step 2: 2,5-Diamino-6-(5-phospho-D-ribosylamino)pyrimidin-4(3H)-one => 5-Amino-6-(5'-phosphoribosylamino)uracil. 2,5-Diamino-6-(5-phospho-D-ribosylamino)pyrimidin-4(3H)-one + H2O <=> 5-Amino-6-(5'-phosphoribosylamino)uracil + Ammonia (R03459, EC 3.5.4.26). Catalysed by diaminohydroxyphosphoribosylaminopyrimidine deaminase / 5-amino-6-(5-phosphoribosylamino)uracil reductase: A361_18450.
Step 3: 5-Amino-6-(5'-phosphoribosylamino)uracil => 5-Amino-6-(5'-phospho-D-ribitylamino)uracil. 5-Amino-6-(5'-phospho-D-ribitylamino)uracil + NADP+ <=> 5-Amino-6-(5'-phosphoribosylamino)uracil + NADPH + H+ (R03458, EC 1.1.1.193). Catalysed by diaminohydroxyphosphoribosylaminopyrimidine deaminase / 5-amino-6-(5-phosphoribosylamino)uracil reductase: A361_18450.
Step 4: 5-Amino-6-(5'-phospho-D-ribitylamino)uracil => 5-Amino-6-(1-D-ribitylamino)uracil. 5-Amino-6-(5'-phospho-D-ribitylamino)uracil + H2O <=> 5-Amino-6-(1-D-ribitylamino)uracil + Orthophosphate (R07280, EC 3.1.3.104). Catalysed by 5-amino-6-(5-phospho-D-ribitylamino)uracil phosphatase: A361_07345, A361_13375.
Step 5: New starting compound: D-Ribulose 5-phosphate => L-3,4-Dihydroxybutan-2-one 4-phosphate. D-Ribulose 5-phosphate <=> L-3,4-Dihydroxybutan-2-one 4-phosphate + Formate (R07281, EC 4.1.99.12). Catalysed by 3,4-dihydroxy 2-butanone 4-phosphate synthase / GTP cyclohydrolase II: A361_18440.
Step 6: 5-Amino-6-(1-D-ribitylamino)uracil + L-3,4-Dihydroxybutan-2-one 4-phosphate => 6,7-Dimethyl-8-(D-ribityl)lumazine. 5-Amino-6-(1-D-ribitylamino)uracil + L-3,4-Dihydroxybutan-2-one 4-phosphate <=> 6,7-Dimethyl-8-(D-ribityl)lumazine + 2 H2O + Orthophosphate (R04457, EC 2.5.1.78). Catalysed by 6,7-dimethyl-8-ribityllumazine synthase: ribH (A361_18435).
Step 7: 6,7-Dimethyl-8-(D-ribityl)lumazine => Riboflavin. 2 6,7-Dimethyl-8-(D-ribityl)lumazine <=> Riboflavin + 5-Amino-6-(1-D-ribitylamino)uracil (R00066, EC 2.5.1.9). Catalysed by riboflavin synthase: A361_18445.
Step 8: Riboflavin => FMN. ATP + Riboflavin <=> ADP + FMN (R00549, EC 2.7.1.26). Catalysed by riboflavin kinase / FMN adenylyltransferase: A361_09940.
Step 9: FMN => FAD. ATP + FMN <=> Diphosphate + FAD (R00161, EC 2.7.7.2). Catalysed by riboflavin kinase / FMN adenylyltransferase: A361_09940.

Menaquinone biosynthesis, chorismate (+ polyprenyl-PP) => menaquinol (module M00116, complete in this genome)
Step 1: Chorismate <=> Isochorismate (R01717, EC 5.4.4.2). Catalysed by menaquinone-specific isochorismate synthase: A361_22885.
Step 2: Isochorismate => 2-Succinyl-5-enolpyruvyl-6-hydroxy-3-cyclohexene-1-carboxylate. Isochorismate + 2-Oxoglutarate <=> 2-Succinyl-5-enolpyruvyl-6-hydroxy-3-cyclohexene-1-carboxylate + CO2 (R08165, EC 2.2.1.9). Catalysed by 2-succinyl-5-enolpyruvyl-6-hydroxy-3-cyclohexene-1-carboxylate synthase: A361_22880.
Step 3: 2-Succinyl-5-enolpyruvyl-6-hydroxy-3-cyclohexene-1-carboxylate => (1R,6R)-6-Hydroxy-2-succinylcyclohexa-2,4-diene-1-carboxylate. 2-Succinyl-5-enolpyruvyl-6-hydroxy-3-cyclohexene-1-carboxylate <=> (1R,6R)-6-Hydroxy-2-succinylcyclohexa-2,4-diene-1-carboxylate + Pyruvate (R08166, EC 4.2.99.20). Catalysed by 2-succinyl-6-hydroxy-2,4-cyclohexadiene-1-carboxylate synthase: A361_22875.
Step 4: (1R,6R)-6-Hydroxy-2-succinylcyclohexa-2,4-diene-1-carboxylate => 2-Succinylbenzoate. 2-Succinylbenzoate + H2O <=> (1R,6R)-6-Hydroxy-2-succinylcyclohexa-2,4-diene-1-carboxylate (R04031, EC 4.2.1.113). Catalysed by o-succinylbenzoate synthase: A361_08040, A361_14900, A361_16095, A361_22860, A361_29075.
Step 5: 2-Succinylbenzoate => 2-Succinylbenzoyl-CoA. ATP + 2-Succinylbenzoate + CoA <=> AMP + Diphosphate + 2-Succinylbenzoyl-CoA (R04030, EC 6.2.1.26). Catalysed by o-succinylbenzoate---CoA ligase: A361_22865.
Step 6: 2-Succinylbenzoyl-CoA => 1,4-Dihydroxy-2-naphthoyl-CoA. 2-Succinylbenzoyl-CoA <=> 1,4-Dihydroxy-2-naphthoyl-CoA + H2O (R07263, EC 4.1.3.36). Catalysed by naphthoate synthase: A361_22870.
Step 7: 1,4-Dihydroxy-2-naphthoyl-CoA => 1,4-Dihydroxy-2-naphthoate. 1,4-Dihydroxy-2-naphthoyl-CoA + H2O <=> 1,4-Dihydroxy-2-naphthoate + CoA (R07262, EC 3.1.2.28). Catalysed by 1,4-dihydroxy-2-naphthoyl-CoA hydrolase: A361_23580.
Step 8: 1,4-Dihydroxy-2-naphthoate + all-trans-Polyprenyl diphosphate => Demethylmenaquinol. all-trans-Polyprenyl diphosphate + 1,4-Dihydroxy-2-naphthoate <=> Demethylmenaquinol + Diphosphate + CO2 (R10757, EC 2.5.1.74). Catalysed by 1,4-dihydroxy-2-naphthoate polyprenyltransferase: A361_22890.
Step 9: Demethylmenaquinol => Menaquinol. Demethylmenaquinol + S-Adenosyl-L-methionine <=> Menaquinol + S-Adenosyl-L-homocysteine (R09736, EC 2.1.1.163). Catalysed by demethylmenaquinone methyltransferase / 2-methoxy-6-polyprenyl-1,4-benzoquinol methylase: A361_19475.

Heme biosynthesis, bacteria, glutamyl-tRNA => coproporphyrin III => heme (module M00926, complete in this genome)
Step 1: L-Glutamyl-tRNA(Glu) => (S)-4-Amino-5-oxopentanoate. L-Glutamyl-tRNA(Glu) + NADPH + H+ <=> (S)-4-Amino-5-oxopentanoate + tRNA(Glu) + NADP+ (R04109, EC 1.2.1.70). Catalysed by glutamyl-tRNA reductase: A361_21790.
Step 2: (S)-4-Amino-5-oxopentanoate => 5-Aminolevulinate. 5-Aminolevulinate <=> (S)-4-Amino-5-oxopentanoate (R02272, EC 5.4.3.8). Catalysed by glutamate-1-semialdehyde 2,1-aminomutase: A361_06165, A361_21765.
Step 3: 5-Aminolevulinate => Porphobilinogen. 2 5-Aminolevulinate <=> Porphobilinogen + 2 H2O (R00036, EC 4.2.1.24). Catalysed by porphobilinogen synthase: A361_21770.
Step 4: Porphobilinogen => Hydroxymethylbilane. 4 Porphobilinogen + H2O <=> Hydroxymethylbilane + 4 Ammonia (R00084, EC 2.5.1.61). Catalysed by hydroxymethylbilane synthase: A361_21780.
Step 5: Hydroxymethylbilane => Uroporphyrinogen III. Hydroxymethylbilane <=> Uroporphyrinogen III + H2O (R03165, EC 4.2.1.75). Catalysed by uroporphyrinogen-III synthase: A361_11570, A361_21775.
Step 6: Uroporphyrinogen III => Coproporphyrinogen III. Uroporphyrinogen III <=> Coproporphyrinogen III + 4 CO2 (R03197, EC 4.1.1.37). Catalysed by uroporphyrinogen decarboxylase: A361_07045.
Step 7: Coproporphyrinogen III => Coproporphyrin III. Coproporphyrinogen III + 3 Oxygen <=> Coproporphyrin III + 3 Hydrogen peroxide (R04178, EC 1.3.3.15). Catalysed by protoporphyrinogen/coproporphyrinogen III oxidase: A361_05835, A361_07055.
Step 8: Coproporphyrin III => Fe-coproporphyrin III. Fe-coproporphyrin III + 2 H+ <=> Coproporphyrin III + Fe2+ (R11329, EC 4.99.1.9). Catalysed by protoporphyrin/coproporphyrin ferrochelatase: A361_07050.
Step 9: Fe-coproporphyrin III => Heme. Fe-coproporphyrin III + 2 Hydrogen peroxide <=> Heme + 2 CO2 + 4 H2O (R11522, EC 1.3.98.5). Catalysed by hydrogen peroxide-dependent heme synthase: A361_26270.

Siroheme biosynthesis, glutamyl-tRNA => siroheme (module M00846, complete in this genome)
Step 1: L-Glutamyl-tRNA(Glu) => (S)-4-Amino-5-oxopentanoate. Reaction R04109 (A361_21790), as in step 1 of module M00926.
Step 2: (S)-4-Amino-5-oxopentanoate => 5-Aminolevulinate. Reaction R02272 (A361_06165, A361_21765), as in step 2 of module M00926.
Step 3: 5-Aminolevulinate => Porphobilinogen. Reaction R00036 (A361_21770), as in step 3 of module M00926.
Step 4: Porphobilinogen => Hydroxymethylbilane. Reaction R00084 (A361_21780), as in step 4 of module M00926.
Step 5: Hydroxymethylbilane => Uroporphyrinogen III. Reaction R03165 (A361_11570, A361_21775), as in step 5 of module M00926.
Step 6: Uroporphyrinogen III => Precorrin 2. 2 S-Adenosyl-L-methionine + Uroporphyrinogen III <=> 2 S-Adenosyl-L-homocysteine + Precorrin 2 (R03194, EC 2.1.1.107). Catalysed by uroporphyrin-III C-methyltransferase: A361_13650, A361_15100.
Step 7: Precorrin 2 => Sirohydrochlorin. Precorrin 2 + NAD+ <=> Sirohydrochlorin + NADH + H+ (R03947, EC 1.3.1.76). Catalysed by precorrin-2 dehydrogenase: A361_13640, A361_15105.
Step 8: Sirohydrochlorin => Siroheme. Siroheme + 2 H+ <=> Fe2+ + Sirohydrochlorin (R02864, EC 4.99.1.4). Catalysed by sirohydrochlorin ferrochelatase: A361_13645.

Tetrahydrofolate biosynthesis, GTP => THF (module M00126, complete in this genome)
Step 1: GTP => Formamidopyrimidine nucleoside triphosphate. GTP + H2O <=> Formamidopyrimidine nucleoside triphosphate (R00428, EC 3.5.4.16). Catalysed by GTP cyclohydrolase IA: A361_19490.
Step 2: Formamidopyrimidine nucleoside triphosphate => 2,5-Diaminopyrimidine nucleoside triphosphate. Formamidopyrimidine nucleoside triphosphate + H2O <=> 2,5-Diaminopyrimidine nucleoside triphosphate + Formate (R05046, EC 3.5.4.16). Catalysed by GTP cyclohydrolase IA: A361_19490.
Step 3: 2,5-Diaminopyrimidine nucleoside triphosphate <=> 2,5-Diamino-6-(5'-triphosphoryl-3',4'-trihydroxy-2'-oxopentyl)-amino-4-oxopyrimidine (R05048, EC 3.5.4.16). Catalysed by GTP cyclohydrolase IA: A361_19490.
Step 4: 2,5-Diamino-6-(5'-triphosphoryl-3',4'-trihydroxy-2'-oxopentyl)-amino-4-oxopyrimidine => 7,8-Dihydroneopterin 3'-triphosphate. 7,8-Dihydroneopterin 3'-triphosphate + H2O <=> 2,5-Diamino-6-(5'-triphosphoryl-3',4'-trihydroxy-2'-oxopentyl)-amino-4-oxopyrimidine (R04639, EC 3.5.4.16). Catalysed by GTP cyclohydrolase IA: A361_19490.
Step 5: 7,8-Dihydroneopterin 3'-triphosphate => Dihydroneopterin phosphate. Reaction R04638. No gene is listed for this step.
Step 6: Dihydroneopterin phosphate => 7,8-Dihydroneopterin. Reaction R04621. No gene is listed for this step.
- Alternative to steps 5-6: 7,8-Dihydroneopterin 3'-triphosphate => 7,8-Dihydroneopterin. 7,8-Dihydroneopterin 3'-triphosphate + 3 H2O <=> 7,8-Dihydroneopterin + 3 Orthophosphate (R04620, EC 3.1.3.1). Catalysed by alkaline phosphatase: A361_20250, A361_24145; alkaline phosphatase D: A361_02220.
Step 7: 7,8-Dihydroneopterin => 6-(Hydroxymethyl)-7,8-dihydropterin. 7,8-Dihydroneopterin <=> Glycolaldehyde + 6-(Hydroxymethyl)-7,8-dihydropterin (R03504, EC 4.1.2.25). Catalysed by 7,8-dihydroneopterin aldolase/epimerase/oxygenase: A361_00470.
Step 8: 6-(Hydroxymethyl)-7,8-dihydropterin => 6-Hydroxymethyl-7,8-dihydropterin diphosphate. ATP + 6-(Hydroxymethyl)-7,8-dihydropterin <=> AMP + 6-Hydroxymethyl-7,8-dihydropterin diphosphate (R03503, EC 2.7.6.3). Catalysed by 2-amino-4-hydroxy-6-hydroxymethyldihydropteridine diphosphokinase: A361_00475.
Step 9: From the product of step 7: 6-(Hydroxymethyl)-7,8-dihydropterin => Dihydropteroate. 6-(Hydroxymethyl)-7,8-dihydropterin + 4-Aminobenzoate <=> Dihydropteroate + H2O (R03066, EC 2.5.1.15). Catalysed by dihydropteroate synthase: A361_00465.
Step 10: From the product of step 8: 6-Hydroxymethyl-7,8-dihydropterin diphosphate => Dihydropteroate. 6-Hydroxymethyl-7,8-dihydropterin diphosphate + 4-Aminobenzoate <=> Diphosphate + Dihydropteroate (R03067, EC 2.5.1.15). Catalysed by dihydropteroate synthase: A361_00465.
Step 11: Dihydropteroate => Dihydrofolate. ATP + Dihydropteroate + L-Glutamate <=> ADP + Orthophosphate + Dihydrofolate (R02237, EC 6.3.2.12, 6.3.2.17). Catalysed by dihydrofolate synthase / folylpolyglutamate synthase: A361_21735.
Step 12: Dihydrofolate <=> Tetrahydrofolate. Tetrahydrofolate + NAD+ <=> Dihydrofolate + NADH + H+ (R00936, EC 1.5.1.3). Catalysed by dihydrofolate reductase: A361_18825. Alternatively: Tetrahydrofolate + NADP+ <=> Dihydrofolate + NADPH + H+ (R00939, EC 1.5.1.3). Catalysed by dihydrofolate reductase: A361_18825.

NAD biosynthesis, aspartate => quinolinate => NAD (module M00115, complete in this genome)
Step 1: L-Aspartate => Iminoaspartate. L-Aspartate + Oxygen <=> Iminoaspartate + Hydrogen peroxide (R00481, EC 1.4.3.16). Catalysed by L-aspartate oxidase: A361_21620. Alternatively: L-Aspartate + NAD+ <=> Iminoaspartate + NADH + H+ (R07410, EC 1.4.1.21). Catalysed by aspartate dehydrogenase: A361_11420, A361_14270. Alternatively: L-Aspartate + NADP+ <=> Iminoaspartate + NADPH + H+ (R07407, EC 1.4.1.21). Catalysed by aspartate dehydrogenase: A361_11420, A361_14270.
Step 2: Iminoaspartate => Quinolinate. Quinolinate + 2 H2O + Orthophosphate <=> Iminoaspartate + Glycerone phosphate (R04292, EC 2.5.1.72). Catalysed by quinolinate synthase: A361_21610.
Step 3: Quinolinate => Nicotinate D-ribonucleotide. Nicotinate D-ribonucleotide + Diphosphate + CO2 <=> Quinolinate + 5-Phospho-alpha-D-ribose 1-diphosphate (R03348, EC 2.4.2.19). Catalysed by nicotinate-nucleotide pyrophosphorylase (carboxylating): A361_21615.
Step 4: Nicotinate D-ribonucleotide => Deamino-NAD+. ATP + Nicotinate D-ribonucleotide <=> Diphosphate + Deamino-NAD+ (R03005, EC 2.7.7.18). Catalysed by nicotinate-nucleotide adenylyltransferase: A361_21275.
Step 5: Deamino-NAD+ => NAD+. ATP + Deamino-NAD+ + Ammonia <=> AMP + Diphosphate + NAD+ (R00189, EC 6.3.1.5). Catalysed by NAD+ synthase: A361_12985.

Pyrimidine ribonucleotide biosynthesis, UMP => UDP/UTP,CDP/CTP (module M00052, complete in this genome)
Step 1: UMP <=> UDP. ATP + UMP <=> ADP + UDP (R00158, EC 2.7.4.22). Catalysed by uridylate kinase: pyrH (A361_09860).
Step 2: UDP <=> UTP. ATP + UDP <=> ADP + UTP (R00156, EC 2.7.4.6). Catalysed by nucleoside-diphosphate kinase: A361_19465.
Step 3: UTP => CTP. ATP + UTP + Ammonia <=> ADP + Orthophosphate + CTP (R00571, EC 6.3.4.2). Catalysed by CTP synthase: A361_26120. Alternatively: ATP + UTP + L-Glutamine + H2O <=> ADP + Orthophosphate + CTP + L-Glutamate (R00573, EC 6.3.4.2). Catalysed by CTP synthase: A361_26120.
Step 4: CTP <=> CDP. ATP + CDP <=> ADP + CTP (R00570, EC 2.7.4.6). Catalysed by nucleoside-diphosphate kinase: A361_19465.

Pantothenate biosynthesis, valine/L-aspartate => pantothenate (module M00119, complete in this genome)
Step 1: L-Valine <=> 3-Methyl-2-oxobutanoic acid. L-Valine + 2-Oxoglutarate <=> 3-Methyl-2-oxobutanoic acid + L-Glutamate (R01214, EC 2.6.1.42). Catalysed by branched-chain amino acid aminotransferase: A361_12620.
Step 2: 3-Methyl-2-oxobutanoic acid => 2-Dehydropantoate. 5,10-Methylenetetrahydrofolate + 3-Methyl-2-oxobutanoic acid + H2O <=> Tetrahydrofolate + 2-Dehydropantoate (R01226, EC 2.1.2.11). Catalysed by 3-methyl-2-oxobutanoate hydroxymethyltransferase: A361_19315.
Step 3: 2-Dehydropantoate => (R)-Pantoate. (R)-Pantoate + NADP+ <=> 2-Dehydropantoate + NADPH + H+ (R02472, EC 1.1.1.169). Catalysed by 2-dehydropantoate 2-reductase: A361_05045, A361_09140.
Step 4: New starting compound: L-Aspartate => beta-Alanine. L-Aspartate <=> beta-Alanine + CO2 (R00489, EC 4.1.1.11). Catalysed by aspartate 1-decarboxylase: A361_19305.
Step 5: (R)-Pantoate + beta-Alanine => Pantothenate. ATP + (R)-Pantoate + beta-Alanine <=> AMP + Diphosphate + Pantothenate (R02473, EC 6.3.2.1). Catalysed by pantoate--beta-alanine ligase: A361_19310.

Coenzyme A biosynthesis, pantothenate => CoA (module M00120, complete in this genome)
Step 1: Pantothenate => D-4'-Phosphopantothenate. ATP + Pantothenate <=> ADP + D-4'-Phosphopantothenate (R03018, EC 2.7.1.33). Catalysed by type III pantothenate kinase: A361_00430; type II pantothenate kinase: A361_11750.
Step 2: D-4'-Phosphopantothenate => (R)-4'-Phosphopantothenoyl-L-cysteine. CTP + D-4'-Phosphopantothenate + L-Cysteine <=> CMP + Diphosphate + (R)-4'-Phosphopantothenoyl-L-cysteine (R04231, EC 6.3.2.5). Catalysed by phosphopantothenoylcysteine decarboxylase / phosphopantothenate---cysteine ligase: A361_09405.
Step 3: (R)-4'-Phosphopantothenoyl-L-cysteine => Pantetheine 4'-phosphate. (R)-4'-Phosphopantothenoyl-L-cysteine <=> Pantetheine 4'-phosphate + CO2 (R03269, EC 4.1.1.36). Catalysed by phosphopantothenoylcysteine decarboxylase / phosphopantothenate---cysteine ligase: A361_09405.
Step 4: Pantetheine 4'-phosphate => Dephospho-CoA. ATP + Pantetheine 4'-phosphate <=> Diphosphate + Dephospho-CoA (R03035, EC 2.7.7.3). Catalysed by pantetheine-phosphate adenylyltransferase: coaD (A361_09075).
Step 5: Dephospho-CoA => CoA. ATP + Dephospho-CoA <=> ADP + CoA (R00130, EC 2.7.1.24). Catalysed by dephospho-CoA kinase: A361_22130.

Molybdenum cofactor biosynthesis, GTP => molybdenum cofactor (module M00880, complete in this genome)
Step 1: GTP => (8S)-3',8-Cyclo-7,8-dihydroguanosine 5'-triphosphate. GTP + S-Adenosyl-L-methionine + Reduced acceptor <=> (8S)-3',8-Cyclo-7,8-dihydroguanosine 5'-triphosphate + 5'-Deoxyadenosine + L-Methionine + Acceptor (R09394, EC 4.1.99.22). Catalysed by GTP 3',8-cyclase: A361_07370.
Step 2: (8S)-3',8-Cyclo-7,8-dihydroguanosine 5'-triphosphate => Precursor Z. (8S)-3',8-Cyclo-7,8-dihydroguanosine 5'-triphosphate + H2O <=> Precursor Z + Diphosphate (R11372, EC 4.6.1.17). Catalysed by cyclic pyranopterin monophosphate synthase: A361_01605.
Step 3: Precursor Z => Molybdopterin. Precursor Z + 2 Thiocarboxy-[sulfur-carrier protein] <=> Molybdopterin + 2 Sulfur-carrier protein (R09395, EC 2.8.1.12). Catalysed by molybdopterin synthase catalytic subunit: A361_26325.
Step 4: Molybdopterin => Adenylated molybdopterin. ATP + Molybdopterin <=> Diphosphate + Adenylated molybdopterin (R09726, EC 2.7.7.75). Catalysed by molybdopterin adenylyltransferase: A361_22315.
Step 5: Adenylated molybdopterin => Molybdoenzyme molybdenum cofactor. Adenylated molybdopterin + Molybdate <=> Molybdoenzyme molybdenum cofactor + AMP + H2O (R09735, EC 2.10.1.1). Catalysed by molybdopterin molybdotransferase: A361_07380.

Adenine ribonucleotide biosynthesis, IMP => ADP,ATP (module M00049, complete in this genome)
Step 1: IMP => N6-(1,2-Dicarboxyethyl)-AMP. GTP + IMP + L-Aspartate <=> GDP + Orthophosphate + N6-(1,2-Dicarboxyethyl)-AMP (R01135, EC 6.3.4.4). Catalysed by adenylosuccinate synthase: A361_27050.
Step 2: N6-(1,2-Dicarboxyethyl)-AMP => AMP. N6-(1,2-Dicarboxyethyl)-AMP <=> Fumarate + AMP (R01083, EC 4.3.2.2). Catalysed by adenylosuccinate lyase: A361_01860.
Step 3: AMP => ADP. ATP + AMP <=> 2 ADP (R00127, EC 2.7.4.3). Catalysed by adenylate kinase: A361_00840.
Step 4: ADP => ATP. ATP + NDP <=> ADP + Nucleoside triphosphate (R00331, EC 2.7.4.6). Catalysed by nucleoside-diphosphate kinase: A361_19465.

C1-unit interconversion, prokaryotes (module M00140, complete in this genome)
Step 1: Tetrahydrofolate => 5,10-Methylenetetrahydrofolate. 5,10-Methylenetetrahydrofolate + Glycine + H2O <=> Tetrahydrofolate + L-Serine (R00945, EC 2.1.2.1). Catalysed by glycine hydroxymethyltransferase: A361_25925.
Step 2: 5,10-Methylenetetrahydrofolate <=> 5,10-Methenyltetrahydrofolate. 5,10-Methylenetetrahydrofolate + NADP+ <=> 5,10-Methenyltetrahydrofolate + NADPH (R01220, EC 1.5.1.5). Catalysed by methylenetetrahydrofolate dehydrogenase (NADP+) / methenyltetrahydrofolate cyclohydrolase: A361_18370, A361_20185.
Step 3: 5,10-Methenyltetrahydrofolate <=> 10-Formyltetrahydrofolate. 5,10-Methenyltetrahydrofolate + H2O <=> 10-Formyltetrahydrofolate + H+ (R01655, EC 3.5.4.9). Catalysed by methylenetetrahydrofolate dehydrogenase (NADP+) / methenyltetrahydrofolate cyclohydrolase: A361_18370, A361_20185.
Step 4: 10-Formyltetrahydrofolate => Tetrahydrofolate. Tetrahydrofolate + Formate + ATP <=> ADP + Orthophosphate + 10-Formyltetrahydrofolate (R00943, EC 6.3.4.3). Catalysed by formate--tetrahydrofolate ligase: A361_18950.

Lipoic acid biosynthesis, animals and bacteria, octanoyl-ACP => dihydrolipoyl-H => dihydrolipoyl-E2 (module M00883, complete in this genome)
Step 1: Octanoyl-[acp] => [Glycine cleavage system H]-N6-octanoyl-L-lysine. Octanoyl-[acp] + Glycine cleavage system H <=> [Glycine cleavage system H]-N6-octanoyl-L-lysine + Acyl-carrier protein (R12428, EC 2.3.1.181). Catalysed by lipoyl(octanoyl) transferase: A361_20305.
Step 2: [Glycine cleavage system H]-N6-octanoyl-L-lysine => Dihydrolipoylprotein. [Glycine cleavage system H]-N6-octanoyl-L-lysine + [Fe-S] cluster scaffold protein carrying a [4Fe-4S]2+ cluster + 2 S-Adenosyl-L-methionine + 2 Reduced [2Fe-2S] ferredoxin + 8 H+ <=> Dihydrolipoylprotein + [Fe-S] cluster scaffold protein + 2 Hydrogen sulfide + 4 Fe2+ + 2 L-Methionine + 2 5'-Deoxyadenosine + 2 Oxidized [2Fe-2S] ferredoxin (R12424, EC 2.8.1.8). Catalysed by lipoyl synthase: A361_23825.
Step 3: Dihydrolipoylprotein => Enzyme N6-(dihydrolipoyl)lysine. Dihydrolipoylprotein + Lipoyl-carrier protein E2 <=> Glycine cleavage system H + Enzyme N6-(dihydrolipoyl)lysine (R12432, EC 2.3.1.204). Catalysed by lipoyl-[GcvH]:protein N-lipoyltransferase: A361_26260.

Cobalamin biosynthesis, anaerobic, uroporphyrinogen III => sirohydrochlorin => cobyrinate a,c-diamide (module M00924, partly present)
Step 1: Uroporphyrinogen III => Precorrin 2. Reaction R03194 (A361_13650, A361_15100), as in step 6 of module M00846.
Step 2: Precorrin 2 => Sirohydrochlorin. Reaction R03947 (A361_13640, A361_15105), as in step 7 of module M00846.
Step 3: Sirohydrochlorin => Cobalt-sirohydrochlorin. Sirohydrochlorin + Cobalt ion <=> Cobalt-sirohydrochlorin + 2 H+ (R05807, EC 4.99.1.3). Catalysed by sirohydrochlorin cobaltochelatase: A361_15065.
Step 4: Cobalt-sirohydrochlorin => Cobalt-factor III. Cobalt-sirohydrochlorin + S-Adenosyl-L-methionine <=> Cobalt-factor III + S-Adenosyl-L-homocysteine (R05808, EC 2.1.1.151). Catalysed by precorrin-2/cobalt-factor-2 C20-methyltransferase: A361_15125.
Step 5: Cobalt-factor III => Cobalt-precorrin 4. S-Adenosyl-L-methionine + Cobalt-factor III + Reduced acceptor <=> S-Adenosyl-L-homocysteine + Cobalt-precorrin 4 + Acceptor (R11580, EC 2.1.1.272). Catalysed by cobalt-factor III methyltransferase: A361_15150.
Step 6: Cobalt-precorrin 4 => Cobalt-precorrin 5A. Cobalt-precorrin 4 + S-Adenosyl-L-methionine <=> Cobalt-precorrin 5A + S-Adenosyl-L-homocysteine (R05810, EC 2.1.1.271). Catalysed by precorrin-4/cobalt-precorrin-4 C11-methyltransferase: A361_15120.
Step 7: Cobalt-precorrin 5A => Cobalt-precorrin 5B. Cobalt-precorrin 5A + H2O <=> Cobalt-precorrin 5B + Acetaldehyde (R07772, EC 3.7.1.12). Catalysed by cobalt-precorrin 5A hydrolase: A361_15115.
Step 8: Cobalt-precorrin 5B => Cobalt-precorrin 6. Cobalt-precorrin 5B + S-Adenosyl-L-methionine <=> Cobalt-precorrin 6 + S-Adenosyl-L-homocysteine (R07773, EC 2.1.1.195). Catalysed by cobalt-precorrin-5B (C1)-methyltransferase: A361_15135.
Step 9: Cobalt-precorrin 6 => Cobalt-dihydro-precorrin 6. Cobalt-precorrin 6 + NADH + H+ <=> Cobalt-dihydro-precorrin 6 + NAD+ (R05812, EC 1.3.1.106). Catalysed by precorrin-6A/cobalt-precorrin-6A reductase: A361_15145.
Step 10: Cobalt-dihydro-precorrin 6 => Cobalt-precorrin 7. Cobalt-dihydro-precorrin 6 + S-Adenosyl-L-methionine <=> Cobalt-precorrin 7 + S-Adenosyl-L-homocysteine + CO2 (R07774, EC 2.1.1.196). Catalysed by precorrin-6B C5,15-methyltransferase / cobalt-precorrin-6B C5,C15-methyltransferase: A361_15130.
Step 11: Cobalt-precorrin 7 => Cobalt-precorrin 8. Cobalt-precorrin 7 + S-Adenosyl-L-methionine <=> Cobalt-precorrin 8 + S-Adenosyl-L-homocysteine (R07775, EC 2.1.1.289). Catalysed by precorrin-6B C5,15-methyltransferase / cobalt-precorrin-6B C5,C15-methyltransferase: A361_15130.
Step 12: Cobalt-precorrin 8 <=> Cobyrinate (R05814, EC 5.4.99.60). Catalysed by precorrin-8X/cobalt-precorrin-8 methylmutase: A361_15140.
Step 13: Cobyrinate => Cob(II)yrinate a,c diamide. Cobyrinate + 2 L-Glutamine + 2 ATP + 2 H2O <=> Cob(II)yrinate a,c diamide + 2 L-Glutamate + 2 ADP + 2 Orthophosphate (R05815, EC 6.3.5.11). Catalysed by cobyrinic acid a,c-diamide synthase: A361_15110.

Heme biosynthesis, plants and bacteria, glutamate => heme (module M00121, partly present)
Step 1: L-Glutamate => L-Glutamyl-tRNA(Glu). tRNA(Glu) + L-Glutamate + ATP <=> L-Glutamyl-tRNA(Glu) + Diphosphate + AMP (R05578, EC 6.1.1.24). Catalysed by nondiscriminating glutamyl-tRNA synthetase: A361_00620.
Step 2: L-Glutamyl-tRNA(Glu) => (S)-4-Amino-5-oxopentanoate. Reaction R04109 (A361_21790), as in step 1 of module M00926.
Step 3: (S)-4-Amino-5-oxopentanoate => 5-Aminolevulinate. Reaction R02272 (A361_06165, A361_21765), as in step 2 of module M00926.
Step 4: 5-Aminolevulinate => Porphobilinogen. Reaction R00036 (A361_21770), as in step 3 of module M00926.
Step 5: Porphobilinogen => Hydroxymethylbilane. Reaction R00084 (A361_21780), as in step 4 of module M00926.
Step 6: Hydroxymethylbilane => Uroporphyrinogen III. Reaction R03165 (A361_11570, A361_21775), as in step 5 of module M00926.
Step 7: Uroporphyrinogen III => Coproporphyrinogen III. Reaction R03197 (A361_07045), as in step 6 of module M00926.
